One subsystem of 2014_05_05_model (marichards/methanococcus), a genome-scale metabolic model of Methanococcus maripaludis S2: 3 reactions and 1 gene.
The model file names no subsystems; reactions are grouped by the subsystem or pathway that their identifiers have in BiGG, VMH, KEGG or MetaCyc, so a group may be only a fragment of its pathway.

- H + NADPH + Dihydrofolate -> NADP + Tetrahydrofolate in the cytosol. 5,6,7,8-Tetrahydrofolate:NADP+ oxidoreductase (EC 1.5.1.3), encoded by unknown gene.
- H + NADH + 5-10-Methylenetetrahydrofolate -> NAD + 5-Methyltetrahydrofolate in the cytosol. 5-methyltetrahydrofolate:NAD+ oxidoreductase (EC 1.5.1.20), encoded by fig|267377.1.peg.981.
- 2 H + 2 NADPH + Folate -> 2 NADP + Tetrahydrofolate in the cytosol. dihydrofolate reductase (EC 1.5.1.3), encoded by unknown gene.

Subsystem: One carbon pool by folate